resolvin D biosynthesis in an organism or community that the file does not name
Subsystem of Oscillatoria-nigro-viridis (paromita98/RECONSTRUCTION-OF-GENOME-SCALE-METABOLIC-MODEL), a genome-scale metabolic model of an organism or community that the file does not name. It holds 5 reactions and 2 genes.

1. Arachidonate:oxygen 15-oxidoreductase, EC 1.13.11.33
   O2 + Arachidonate → 15(S)-HPETE  (cytosol)
   Genes: NC_019729_1_5997740_5999464

2. Arachidonate:oxygen 5-oxidoreductase, EC 1.13.11.34
   O2 + Arachidonate → 5(S)-HPETE  (cytosol)
   Genes: NC_019729_1_5997995_5999464

3. arachidonate:oxygen 5-oxidoreductase, EC 1.13.11.34
   5(S)-HPETE → H2O + LTA4  (cytosol)
   Genes: NC_019729_1_5997995_5999464

4. Linoleate:oxygen 13-oxidoreductase, EC 1.13.11.12
   O2 + Linoleate → 13(S)-HPODE  (cytosol)
   Genes: NC_019729_1_5997740_5999464

5. Arachidonate 5-lipoxygenase, EC 1.13.11.34
   O2 + Arachidonate → H2O + LTA4  (cytosol)
   Genes: NC_019729_1_5997995_5999464